Phosphatidate phosphatase LPIN1 (gene LPIN1, UniProt Q14693, HMDBP11805, locus 2p25.1); also called Lipin-1 (part 82 of 86)

Organism: Homo sapiens

Pathways
De Novo Triacylglycerol Biosynthesis TG(i-22:0/20:0/i-19:0) (SMP41865); De Novo Triacylglycerol Biosynthesis TG(i-22:0/20:0/i-20:0) (SMP41866); De Novo Triacylglycerol Biosynthesis TG(i-22:0/20:0/i-21:0) (SMP41867); De Novo Triacylglycerol Biosynthesis TG(i-22:0/20:0/i-24:0) (SMP41868); De Novo Triacylglycerol Biosynthesis TG(i-22:0/21:0/10:0) (SMP41869); De Novo Triacylglycerol Biosynthesis TG(i-22:0/21:0/12:0) (SMP41870); De Novo Triacylglycerol Biosynthesis TG(i-22:0/21:0/13:0) (SMP41871); De Novo Triacylglycerol Biosynthesis TG(i-22:0/21:0/14:0) (SMP41872); De Novo Triacylglycerol Biosynthesis TG(i-22:0/21:0/15:0) (SMP41873); De Novo Triacylglycerol Biosynthesis TG(i-22:0/21:0/16:0) (SMP41874); De Novo Triacylglycerol Biosynthesis TG(i-22:0/21:0/17:0) (SMP41875); De Novo Triacylglycerol Biosynthesis TG(i-22:0/21:0/18:0) (SMP41876); De Novo Triacylglycerol Biosynthesis TG(i-22:0/21:0/19:0) (SMP41877); De Novo Triacylglycerol Biosynthesis TG(i-22:0/21:0/20:0) (SMP41878); De Novo Triacylglycerol Biosynthesis TG(i-22:0/21:0/21:0) (SMP41879); De Novo Triacylglycerol Biosynthesis TG(i-22:0/21:0/22:0) (SMP41880); De Novo Triacylglycerol Biosynthesis TG(i-22:0/21:0/8:0) (SMP41881); De Novo Triacylglycerol Biosynthesis TG(i-22:0/21:0/a-13:0) (SMP41882); De Novo Triacylglycerol Biosynthesis TG(i-22:0/21:0/a-15:0) (SMP41883); De Novo Triacylglycerol Biosynthesis TG(i-22:0/21:0/a-17:0) (SMP41884); De Novo Triacylglycerol Biosynthesis TG(i-22:0/21:0/a-21:0) (SMP41885); De Novo Triacylglycerol Biosynthesis TG(i-22:0/21:0/a-25:0) (SMP41886); De Novo Triacylglycerol Biosynthesis TG(i-22:0/21:0/i-12:0) (SMP41887); De Novo Triacylglycerol Biosynthesis TG(i-22:0/21:0/i-13:0) (SMP41888); De Novo Triacylglycerol Biosynthesis TG(i-22:0/21:0/i-14:0) (SMP41889); De Novo Triacylglycerol Biosynthesis TG(i-22:0/21:0/i-15:0) (SMP41890); De Novo Triacylglycerol Biosynthesis TG(i-22:0/21:0/i-16:0) (SMP41891); De Novo Triacylglycerol Biosynthesis TG(i-22:0/21:0/i-17:0) (SMP41892); De Novo Triacylglycerol Biosynthesis TG(i-22:0/21:0/i-18:0) (SMP41893); De Novo Triacylglycerol Biosynthesis TG(i-22:0/21:0/i-19:0) (SMP41894); De Novo Triacylglycerol Biosynthesis TG(i-22:0/21:0/i-20:0) (SMP41895); De Novo Triacylglycerol Biosynthesis TG(i-22:0/21:0/i-21:0) (SMP41896); De Novo Triacylglycerol Biosynthesis TG(i-22:0/21:0/i-24:0) (SMP41897); De Novo Triacylglycerol Biosynthesis TG(i-22:0/22:0/10:0) (SMP41898); De Novo Triacylglycerol Biosynthesis TG(i-22:0/22:0/12:0) (SMP41899); De Novo Triacylglycerol Biosynthesis TG(i-22:0/22:0/13:0) (SMP41900); De Novo Triacylglycerol Biosynthesis TG(i-22:0/22:0/14:0) (SMP41901); De Novo Triacylglycerol Biosynthesis TG(i-22:0/22:0/15:0) (SMP41902); De Novo Triacylglycerol Biosynthesis TG(i-22:0/22:0/16:0) (SMP41903); De Novo Triacylglycerol Biosynthesis TG(i-22:0/22:0/17:0) (SMP41904); De Novo Triacylglycerol Biosynthesis TG(i-22:0/22:0/18:0) (SMP41905); De Novo Triacylglycerol Biosynthesis TG(i-22:0/22:0/19:0) (SMP41906); De Novo Triacylglycerol Biosynthesis TG(i-22:0/22:0/20:0) (SMP41907); De Novo Triacylglycerol Biosynthesis TG(i-22:0/22:0/21:0) (SMP41908); De Novo Triacylglycerol Biosynthesis TG(i-22:0/22:0/22:0) (SMP41909); De Novo Triacylglycerol Biosynthesis TG(i-22:0/22:0/8:0) (SMP41910); De Novo Triacylglycerol Biosynthesis TG(i-22:0/22:0/a-13:0) (SMP41911); De Novo Triacylglycerol Biosynthesis TG(i-22:0/22:0/a-15:0) (SMP41912); De Novo Triacylglycerol Biosynthesis TG(i-22:0/22:0/a-17:0) (SMP41913); De Novo Triacylglycerol Biosynthesis TG(i-22:0/22:0/a-21:0) (SMP41914); De Novo Triacylglycerol Biosynthesis TG(i-22:0/22:0/a-25:0) (SMP41915); De Novo Triacylglycerol Biosynthesis TG(i-22:0/22:0/i-12:0) (SMP41916); De Novo Triacylglycerol Biosynthesis TG(i-22:0/22:0/i-13:0) (SMP41917); De Novo Triacylglycerol Biosynthesis TG(i-22:0/22:0/i-14:0) (SMP41918); De Novo Triacylglycerol Biosynthesis TG(i-22:0/22:0/i-15:0) (SMP41919); De Novo Triacylglycerol Biosynthesis TG(i-22:0/22:0/i-16:0) (SMP41920); De Novo Triacylglycerol Biosynthesis TG(i-22:0/22:0/i-17:0) (SMP41921); De Novo Triacylglycerol Biosynthesis TG(i-22:0/22:0/i-18:0) (SMP41922); De Novo Triacylglycerol Biosynthesis TG(i-22:0/22:0/i-19:0) (SMP41923); De Novo Triacylglycerol Biosynthesis TG(i-22:0/22:0/i-20:0) (SMP41924); De Novo Triacylglycerol Biosynthesis TG(i-22:0/22:0/i-21:0) (SMP41925); De Novo Triacylglycerol Biosynthesis TG(i-22:0/22:0/i-24:0) (SMP41926); De Novo Triacylglycerol Biosynthesis TG(i-22:0/8:0/10:0) (SMP41927); De Novo Triacylglycerol Biosynthesis TG(i-22:0/8:0/12:0) (SMP41928); De Novo Triacylglycerol Biosynthesis TG(i-22:0/8:0/13:0) (SMP41929); De Novo Triacylglycerol Biosynthesis TG(i-22:0/8:0/14:0) (SMP41930); De Novo Triacylglycerol Biosynthesis TG(i-22:0/8:0/15:0) (SMP41931); De Novo Triacylglycerol Biosynthesis TG(i-22:0/8:0/16:0) (SMP41932); De Novo Triacylglycerol Biosynthesis TG(i-22:0/8:0/17:0) (SMP41933); De Novo Triacylglycerol Biosynthesis TG(i-22:0/8:0/18:0) (SMP41934); De Novo Triacylglycerol Biosynthesis TG(i-22:0/8:0/19:0) (SMP41935); De Novo Triacylglycerol Biosynthesis TG(i-22:0/8:0/20:0) (SMP41936); De Novo Triacylglycerol Biosynthesis TG(i-22:0/8:0/21:0) (SMP41937); De Novo Triacylglycerol Biosynthesis TG(i-22:0/8:0/22:0) (SMP41938); De Novo Triacylglycerol Biosynthesis TG(i-22:0/8:0/8:0) (SMP41939); De Novo Triacylglycerol Biosynthesis TG(i-22:0/8:0/a-13:0) (SMP41940); De Novo Triacylglycerol Biosynthesis TG(i-22:0/8:0/a-15:0) (SMP41941); De Novo Triacylglycerol Biosynthesis TG(i-22:0/8:0/a-17:0) (SMP41942); De Novo Triacylglycerol Biosynthesis TG(i-22:0/8:0/a-21:0) (SMP41943); De Novo Triacylglycerol Biosynthesis TG(i-22:0/8:0/a-25:0) (SMP41944); De Novo Triacylglycerol Biosynthesis TG(i-22:0/8:0/i-12:0) (SMP41945); De Novo Triacylglycerol Biosynthesis TG(i-22:0/8:0/i-13:0) (SMP41946); De Novo Triacylglycerol Biosynthesis TG(i-22:0/8:0/i-14:0) (SMP41947); De Novo Triacylglycerol Biosynthesis TG(i-22:0/8:0/i-15:0) (SMP41948); De Novo Triacylglycerol Biosynthesis TG(i-22:0/8:0/i-16:0) (SMP41949); De Novo Triacylglycerol Biosynthesis TG(i-22:0/8:0/i-17:0) (SMP41950); De Novo Triacylglycerol Biosynthesis TG(i-22:0/8:0/i-18:0) (SMP41951); De Novo Triacylglycerol Biosynthesis TG(i-22:0/8:0/i-19:0) (SMP41952); De Novo Triacylglycerol Biosynthesis TG(i-22:0/8:0/i-20:0) (SMP41953); De Novo Triacylglycerol Biosynthesis TG(i-22:0/8:0/i-21:0) (SMP41954); De Novo Triacylglycerol Biosynthesis TG(i-22:0/8:0/i-24:0) (SMP41955); De Novo Triacylglycerol Biosynthesis TG(i-22:0/a-13:0/10:0) (SMP41956); De Novo Triacylglycerol Biosynthesis TG(i-22:0/a-13:0/12:0) (SMP41957); De Novo Triacylglycerol Biosynthesis TG(i-22:0/a-13:0/13:0) (SMP41958); De Novo Triacylglycerol Biosynthesis TG(i-22:0/a-13:0/14:0) (SMP41959); De Novo Triacylglycerol Biosynthesis TG(i-22:0/a-13:0/15:0) (SMP41960); De Novo Triacylglycerol Biosynthesis TG(i-22:0/a-13:0/16:0) (SMP41961); De Novo Triacylglycerol Biosynthesis TG(i-22:0/a-13:0/17:0) (SMP41962); De Novo Triacylglycerol Biosynthesis TG(i-22:0/a-13:0/18:0) (SMP41963); De Novo Triacylglycerol Biosynthesis TG(i-22:0/a-13:0/19:0) (SMP41964); De Novo Triacylglycerol Biosynthesis TG(i-22:0/a-13:0/20:0) (SMP41965); De Novo Triacylglycerol Biosynthesis TG(i-22:0/a-13:0/21:0) (SMP41966); De Novo Triacylglycerol Biosynthesis TG(i-22:0/a-13:0/22:0) (SMP41967); De Novo Triacylglycerol Biosynthesis TG(i-22:0/a-13:0/8:0) (SMP41968); De Novo Triacylglycerol Biosynthesis TG(i-22:0/a-13:0/a-13:0) (SMP41969); De Novo Triacylglycerol Biosynthesis TG(i-22:0/a-13:0/a-15:0) (SMP41970); De Novo Triacylglycerol Biosynthesis TG(i-22:0/a-13:0/a-17:0) (SMP41971); De Novo Triacylglycerol Biosynthesis TG(i-22:0/a-13:0/a-21:0) (SMP41972); De Novo Triacylglycerol Biosynthesis TG(i-22:0/a-13:0/a-25:0) (SMP41973); De Novo Triacylglycerol Biosynthesis TG(i-22:0/a-13:0/i-12:0) (SMP41974); De Novo Triacylglycerol Biosynthesis TG(i-22:0/a-13:0/i-13:0) (SMP41975); De Novo Triacylglycerol Biosynthesis TG(i-22:0/a-13:0/i-14:0) (SMP41976); De Novo Triacylglycerol Biosynthesis TG(i-22:0/a-13:0/i-15:0) (SMP41977); De Novo Triacylglycerol Biosynthesis TG(i-22:0/a-13:0/i-16:0) (SMP41978); De Novo Triacylglycerol Biosynthesis TG(i-22:0/a-13:0/i-17:0) (SMP41979); De Novo Triacylglycerol Biosynthesis TG(i-22:0/a-13:0/i-18:0) (SMP41980); De Novo Triacylglycerol Biosynthesis TG(i-22:0/a-13:0/i-19:0) (SMP41981); De Novo Triacylglycerol Biosynthesis TG(i-22:0/a-13:0/i-20:0) (SMP41982); De Novo Triacylglycerol Biosynthesis TG(i-22:0/a-13:0/i-21:0) (SMP41983); De Novo Triacylglycerol Biosynthesis TG(i-22:0/a-13:0/i-24:0) (SMP41984); De Novo Triacylglycerol Biosynthesis TG(i-22:0/a-15:0/10:0) (SMP41985); De Novo Triacylglycerol Biosynthesis TG(i-22:0/a-15:0/12:0) (SMP41986); De Novo Triacylglycerol Biosynthesis TG(i-22:0/a-15:0/13:0) (SMP41987); De Novo Triacylglycerol Biosynthesis TG(i-22:0/a-15:0/14:0) (SMP41988); De Novo Triacylglycerol Biosynthesis TG(i-22:0/a-15:0/15:0) (SMP41989); De Novo Triacylglycerol Biosynthesis TG(i-22:0/a-15:0/16:0) (SMP41990); De Novo Triacylglycerol Biosynthesis TG(i-22:0/a-15:0/17:0) (SMP41991); De Novo Triacylglycerol Biosynthesis TG(i-22:0/a-15:0/18:0) (SMP41992); De Novo Triacylglycerol Biosynthesis TG(i-22:0/a-15:0/19:0) (SMP41993); De Novo Triacylglycerol Biosynthesis TG(i-22:0/a-15:0/20:0) (SMP41994); De Novo Triacylglycerol Biosynthesis TG(i-22:0/a-15:0/21:0) (SMP41995); De Novo Triacylglycerol Biosynthesis TG(i-22:0/a-15:0/22:0) (SMP41996); De Novo Triacylglycerol Biosynthesis TG(i-22:0/a-15:0/8:0) (SMP41997); De Novo Triacylglycerol Biosynthesis TG(i-22:0/a-15:0/a-13:0) (SMP41998); De Novo Triacylglycerol Biosynthesis TG(i-22:0/a-15:0/a-15:0) (SMP41999); De Novo Triacylglycerol Biosynthesis TG(i-22:0/a-15:0/a-17:0) (SMP42000); De Novo Triacylglycerol Biosynthesis TG(i-22:0/a-15:0/a-21:0) (SMP42001); De Novo Triacylglycerol Biosynthesis TG(i-22:0/a-15:0/a-25:0) (SMP42002); De Novo Triacylglycerol Biosynthesis TG(i-22:0/a-15:0/i-12:0) (SMP42003); De Novo Triacylglycerol Biosynthesis TG(i-22:0/a-15:0/i-13:0) (SMP42004); De Novo Triacylglycerol Biosynthesis TG(i-22:0/a-15:0/i-14:0) (SMP42005); De Novo Triacylglycerol Biosynthesis TG(i-22:0/a-15:0/i-15:0) (SMP42006); De Novo Triacylglycerol Biosynthesis TG(i-22:0/a-15:0/i-16:0) (SMP42007); De Novo Triacylglycerol Biosynthesis TG(i-22:0/a-15:0/i-17:0) (SMP42008); De Novo Triacylglycerol Biosynthesis TG(i-22:0/a-15:0/i-18:0) (SMP42009); De Novo Triacylglycerol Biosynthesis TG(i-22:0/a-15:0/i-19:0) (SMP42010); De Novo Triacylglycerol Biosynthesis TG(i-22:0/a-15:0/i-20:0) (SMP42011); De Novo Triacylglycerol Biosynthesis TG(i-22:0/a-15:0/i-21:0) (SMP42012); De Novo Triacylglycerol Biosynthesis TG(i-22:0/a-15:0/i-24:0) (SMP42013); De Novo Triacylglycerol Biosynthesis TG(i-22:0/a-17:0/10:0) (SMP42014); De Novo Triacylglycerol Biosynthesis TG(i-22:0/a-17:0/12:0) (SMP42015); De Novo Triacylglycerol Biosynthesis TG(i-22:0/a-17:0/13:0) (SMP42016); De Novo Triacylglycerol Biosynthesis TG(i-22:0/a-17:0/14:0) (SMP42017); De Novo Triacylglycerol Biosynthesis TG(i-22:0/a-17:0/15:0) (SMP42018); De Novo Triacylglycerol Biosynthesis TG(i-22:0/a-17:0/16:0) (SMP42019); De Novo Triacylglycerol Biosynthesis TG(i-22:0/a-17:0/17:0) (SMP42020); De Novo Triacylglycerol Biosynthesis TG(i-22:0/a-17:0/18:0) (SMP42021); De Novo Triacylglycerol Biosynthesis TG(i-22:0/a-17:0/19:0) (SMP42022); De Novo Triacylglycerol Biosynthesis TG(i-22:0/a-17:0/20:0) (SMP42023); De Novo Triacylglycerol Biosynthesis TG(i-22:0/a-17:0/21:0) (SMP42024); De Novo Triacylglycerol Biosynthesis TG(i-22:0/a-17:0/22:0) (SMP42025); De Novo Triacylglycerol Biosynthesis TG(i-22:0/a-17:0/8:0) (SMP42026); De Novo Triacylglycerol Biosynthesis TG(i-22:0/a-17:0/a-13:0) (SMP42027); De Novo Triacylglycerol Biosynthesis TG(i-22:0/a-17:0/a-15:0) (SMP42028); De Novo Triacylglycerol Biosynthesis TG(i-22:0/a-17:0/a-17:0) (SMP42029); De Novo Triacylglycerol Biosynthesis TG(i-22:0/a-17:0/a-21:0) (SMP42030); De Novo Triacylglycerol Biosynthesis TG(i-22:0/a-17:0/a-25:0) (SMP42031); De Novo Triacylglycerol Biosynthesis TG(i-22:0/a-17:0/i-12:0) (SMP42032); De Novo Triacylglycerol Biosynthesis TG(i-22:0/a-17:0/i-13:0) (SMP42033); De Novo Triacylglycerol Biosynthesis TG(i-22:0/a-17:0/i-14:0) (SMP42034); De Novo Triacylglycerol Biosynthesis TG(i-22:0/a-17:0/i-15:0) (SMP42035); De Novo Triacylglycerol Biosynthesis TG(i-22:0/a-17:0/i-16:0) (SMP42036); De Novo Triacylglycerol Biosynthesis TG(i-22:0/a-17:0/i-17:0) (SMP42037); De Novo Triacylglycerol Biosynthesis TG(i-22:0/a-17:0/i-18:0) (SMP42038); De Novo Triacylglycerol Biosynthesis TG(i-22:0/a-17:0/i-19:0) (SMP42039); De Novo Triacylglycerol Biosynthesis TG(i-22:0/a-17:0/i-20:0) (SMP42040); De Novo Triacylglycerol Biosynthesis TG(i-22:0/a-17:0/i-21:0) (SMP42041); De Novo Triacylglycerol Biosynthesis TG(i-22:0/a-17:0/i-24:0) (SMP42042); De Novo Triacylglycerol Biosynthesis TG(i-22:0/a-21:0/10:0) (SMP42043); De Novo Triacylglycerol Biosynthesis TG(i-22:0/a-21:0/12:0) (SMP42044); De Novo Triacylglycerol Biosynthesis TG(i-22:0/a-21:0/13:0) (SMP42045); De Novo Triacylglycerol Biosynthesis TG(i-22:0/a-21:0/14:0) (SMP42046); De Novo Triacylglycerol Biosynthesis TG(i-22:0/a-21:0/15:0) (SMP42047); De Novo Triacylglycerol Biosynthesis TG(i-22:0/a-21:0/16:0) (SMP42048); De Novo Triacylglycerol Biosynthesis TG(i-22:0/a-21:0/17:0) (SMP42049); De Novo Triacylglycerol Biosynthesis TG(i-22:0/a-21:0/18:0) (SMP42050); De Novo Triacylglycerol Biosynthesis TG(i-22:0/a-21:0/19:0) (SMP42051); De Novo Triacylglycerol Biosynthesis TG(i-22:0/a-21:0/20:0) (SMP42052); De Novo Triacylglycerol Biosynthesis TG(i-22:0/a-21:0/21:0) (SMP42053); De Novo Triacylglycerol Biosynthesis TG(i-22:0/a-21:0/22:0) (SMP42054); De Novo Triacylglycerol Biosynthesis TG(i-22:0/a-21:0/8:0) (SMP42055); De Novo Triacylglycerol Biosynthesis TG(i-22:0/a-21:0/a-13:0) (SMP42056); De Novo Triacylglycerol Biosynthesis TG(i-22:0/a-21:0/a-15:0) (SMP42057); De Novo Triacylglycerol Biosynthesis TG(i-22:0/a-21:0/a-17:0) (SMP42058); De Novo Triacylglycerol Biosynthesis TG(i-22:0/a-21:0/a-21:0) (SMP42059); De Novo Triacylglycerol Biosynthesis TG(i-22:0/a-21:0/a-25:0) (SMP42060); De Novo Triacylglycerol Biosynthesis TG(i-22:0/a-21:0/i-12:0) (SMP42061); De Novo Triacylglycerol Biosynthesis TG(i-22:0/a-21:0/i-13:0) (SMP42062); De Novo Triacylglycerol Biosynthesis TG(i-22:0/a-21:0/i-14:0) (SMP42063); De Novo Triacylglycerol Biosynthesis TG(i-22:0/a-21:0/i-15:0) (SMP42064); De Novo Triacylglycerol Biosynthesis TG(i-22:0/a-21:0/i-16:0) (SMP42065); De Novo Triacylglycerol Biosynthesis TG(i-22:0/a-21:0/i-17:0) (SMP42066); De Novo Triacylglycerol Biosynthesis TG(i-22:0/a-21:0/i-18:0) (SMP42067); De Novo Triacylglycerol Biosynthesis TG(i-22:0/a-21:0/i-19:0) (SMP42068); De Novo Triacylglycerol Biosynthesis TG(i-22:0/a-21:0/i-20:0) (SMP42069); De Novo Triacylglycerol Biosynthesis TG(i-22:0/a-21:0/i-21:0) (SMP42070); De Novo Triacylglycerol Biosynthesis TG(i-22:0/a-21:0/i-24:0) (SMP42071); De Novo Triacylglycerol Biosynthesis TG(i-22:0/a-25:0/10:0) (SMP42072); De Novo Triacylglycerol Biosynthesis TG(i-22:0/a-25:0/12:0) (SMP42073); De Novo Triacylglycerol Biosynthesis TG(i-22:0/a-25:0/13:0) (SMP42074); De Novo Triacylglycerol Biosynthesis TG(i-22:0/a-25:0/14:0) (SMP42075); De Novo Triacylglycerol Biosynthesis TG(i-22:0/a-25:0/15:0) (SMP42076); De Novo Triacylglycerol Biosynthesis TG(i-22:0/a-25:0/16:0) (SMP42077); De Novo Triacylglycerol Biosynthesis TG(i-22:0/a-25:0/17:0) (SMP42078); De Novo Triacylglycerol Biosynthesis TG(i-22:0/a-25:0/18:0) (SMP42079); De Novo Triacylglycerol Biosynthesis TG(i-22:0/a-25:0/19:0) (SMP42080); De Novo Triacylglycerol Biosynthesis TG(i-22:0/a-25:0/20:0) (SMP42081); De Novo Triacylglycerol Biosynthesis TG(i-22:0/a-25:0/21:0) (SMP42082); De Novo Triacylglycerol Biosynthesis TG(i-22:0/a-25:0/22:0) (SMP42083); De Novo Triacylglycerol Biosynthesis TG(i-22:0/a-25:0/8:0) (SMP42084); De Novo Triacylglycerol Biosynthesis TG(i-22:0/a-25:0/a-13:0) (SMP42085); De Novo Triacylglycerol Biosynthesis TG(i-22:0/a-25:0/a-15:0) (SMP42086); De Novo Triacylglycerol Biosynthesis TG(i-22:0/a-25:0/a-17:0) (SMP42087); De Novo Triacylglycerol Biosynthesis TG(i-22:0/a-25:0/a-21:0) (SMP42088); De Novo Triacylglycerol Biosynthesis TG(i-22:0/a-25:0/a-25:0) (SMP42089); De Novo Triacylglycerol Biosynthesis TG(i-22:0/a-25:0/i-12:0) (SMP42090); De Novo Triacylglycerol Biosynthesis TG(i-22:0/a-25:0/i-13:0) (SMP42091); De Novo Triacylglycerol Biosynthesis TG(i-22:0/a-25:0/i-14:0) (SMP42092); De Novo Triacylglycerol Biosynthesis TG(i-22:0/a-25:0/i-15:0) (SMP42093); De Novo Triacylglycerol Biosynthesis TG(i-22:0/a-25:0/i-16:0) (SMP42094); De Novo Triacylglycerol Biosynthesis TG(i-22:0/a-25:0/i-17:0) (SMP42095); De Novo Triacylglycerol Biosynthesis TG(i-22:0/a-25:0/i-18:0) (SMP42096); De Novo Triacylglycerol Biosynthesis TG(i-22:0/a-25:0/i-19:0) (SMP42097); De Novo Triacylglycerol Biosynthesis TG(i-22:0/a-25:0/i-20:0) (SMP42098); De Novo Triacylglycerol Biosynthesis TG(i-22:0/a-25:0/i-21:0) (SMP42099); De Novo Triacylglycerol Biosynthesis TG(i-22:0/a-25:0/i-24:0) (SMP42100); De Novo Triacylglycerol Biosynthesis TG(i-22:0/i-12:0/10:0) (SMP42101); De Novo Triacylglycerol Biosynthesis TG(i-22:0/i-12:0/12:0) (SMP42102); De Novo Triacylglycerol Biosynthesis TG(i-22:0/i-12:0/13:0) (SMP42103); De Novo Triacylglycerol Biosynthesis TG(i-22:0/i-12:0/14:0) (SMP42104); De Novo Triacylglycerol Biosynthesis TG(i-22:0/i-12:0/15:0) (SMP42105); De Novo Triacylglycerol Biosynthesis TG(i-22:0/i-12:0/16:0) (SMP42106); De Novo Triacylglycerol Biosynthesis TG(i-22:0/i-12:0/17:0) (SMP42107); De Novo Triacylglycerol Biosynthesis TG(i-22:0/i-12:0/18:0) (SMP42108); De Novo Triacylglycerol Biosynthesis TG(i-22:0/i-12:0/19:0) (SMP42109); De Novo Triacylglycerol Biosynthesis TG(i-22:0/i-12:0/20:0) (SMP42110); De Novo Triacylglycerol Biosynthesis TG(i-22:0/i-12:0/21:0) (SMP42111); De Novo Triacylglycerol Biosynthesis TG(i-22:0/i-12:0/22:0) (SMP42112); De Novo Triacylglycerol Biosynthesis TG(i-22:0/i-12:0/8:0) (SMP42113); De Novo Triacylglycerol Biosynthesis TG(i-22:0/i-12:0/a-13:0) (SMP42114); De Novo Triacylglycerol Biosynthesis TG(i-22:0/i-12:0/a-15:0) (SMP42115); De Novo Triacylglycerol Biosynthesis TG(i-22:0/i-12:0/a-17:0) (SMP42116); De Novo Triacylglycerol Biosynthesis TG(i-22:0/i-12:0/a-21:0) (SMP42117); De Novo Triacylglycerol Biosynthesis TG(i-22:0/i-12:0/a-25:0) (SMP42118); De Novo Triacylglycerol Biosynthesis TG(i-22:0/i-12:0/i-12:0) (SMP42119); De Novo Triacylglycerol Biosynthesis TG(i-22:0/i-12:0/i-13:0) (SMP42120); De Novo Triacylglycerol Biosynthesis TG(i-22:0/i-12:0/i-14:0) (SMP42121); De Novo Triacylglycerol Biosynthesis TG(i-22:0/i-12:0/i-15:0) (SMP42122); De Novo Triacylglycerol Biosynthesis TG(i-22:0/i-12:0/i-16:0) (SMP42123); De Novo Triacylglycerol Biosynthesis TG(i-22:0/i-12:0/i-17:0) (SMP42124); De Novo Triacylglycerol Biosynthesis TG(i-22:0/i-12:0/i-18:0) (SMP42125); De Novo Triacylglycerol Biosynthesis TG(i-22:0/i-12:0/i-19:0) (SMP42126); De Novo Triacylglycerol Biosynthesis TG(i-22:0/i-12:0/i-20:0) (SMP42127); De Novo Triacylglycerol Biosynthesis TG(i-22:0/i-12:0/i-21:0) (SMP42128); De Novo Triacylglycerol Biosynthesis TG(i-22:0/i-12:0/i-24:0) (SMP42129); De Novo Triacylglycerol Biosynthesis TG(i-22:0/i-13:0/10:0) (SMP42130); De Novo Triacylglycerol Biosynthesis TG(i-22:0/i-13:0/12:0) (SMP42131); De Novo Triacylglycerol Biosynthesis TG(i-22:0/i-13:0/13:0) (SMP42132); De Novo Triacylglycerol Biosynthesis TG(i-22:0/i-13:0/14:0) (SMP42133); De Novo Triacylglycerol Biosynthesis TG(i-22:0/i-13:0/15:0) (SMP42134); De Novo Triacylglycerol Biosynthesis TG(i-22:0/i-13:0/16:0) (SMP42135); De Novo Triacylglycerol Biosynthesis TG(i-22:0/i-13:0/17:0) (SMP42136); De Novo Triacylglycerol Biosynthesis TG(i-22:0/i-13:0/18:0) (SMP42137); De Novo Triacylglycerol Biosynthesis TG(i-22:0/i-13:0/19:0) (SMP42138); De Novo Triacylglycerol Biosynthesis TG(i-22:0/i-13:0/20:0) (SMP42139); De Novo Triacylglycerol Biosynthesis TG(i-22:0/i-13:0/21:0) (SMP42140); De Novo Triacylglycerol Biosynthesis TG(i-22:0/i-13:0/22:0) (SMP42141); De Novo Triacylglycerol Biosynthesis TG(i-22:0/i-13:0/8:0) (SMP42142); De Novo Triacylglycerol Biosynthesis TG(i-22:0/i-13:0/a-13:0) (SMP42143); De Novo Triacylglycerol Biosynthesis TG(i-22:0/i-13:0/a-15:0) (SMP42144); De Novo Triacylglycerol Biosynthesis TG(i-22:0/i-13:0/a-17:0) (SMP42145); De Novo Triacylglycerol Biosynthesis TG(i-22:0/i-13:0/a-21:0) (SMP42146); De Novo Triacylglycerol Biosynthesis TG(i-22:0/i-13:0/a-25:0) (SMP42147); De Novo Triacylglycerol Biosynthesis TG(i-22:0/i-13:0/i-12:0) (SMP42148); De Novo Triacylglycerol Biosynthesis TG(i-22:0/i-13:0/i-13:0) (SMP42149); De Novo Triacylglycerol Biosynthesis TG(i-22:0/i-13:0/i-14:0) (SMP42150); De Novo Triacylglycerol Biosynthesis TG(i-22:0/i-13:0/i-15:0) (SMP42151); De Novo Triacylglycerol Biosynthesis TG(i-22:0/i-13:0/i-16:0) (SMP42152); De Novo Triacylglycerol Biosynthesis TG(i-22:0/i-13:0/i-17:0) (SMP42153); De Novo Triacylglycerol Biosynthesis TG(i-22:0/i-13:0/i-18:0) (SMP42154); De Novo Triacylglycerol Biosynthesis TG(i-22:0/i-13:0/i-19:0) (SMP42155); De Novo Triacylglycerol Biosynthesis TG(i-22:0/i-13:0/i-20:0) (SMP42156); De Novo Triacylglycerol Biosynthesis TG(i-22:0/i-13:0/i-21:0) (SMP42157); De Novo Triacylglycerol Biosynthesis TG(i-22:0/i-13:0/i-24:0) (SMP42158); De Novo Triacylglycerol Biosynthesis TG(i-22:0/i-14:0/10:0) (SMP42159); De Novo Triacylglycerol Biosynthesis TG(i-22:0/i-14:0/12:0) (SMP42160); De Novo Triacylglycerol Biosynthesis TG(i-22:0/i-14:0/13:0) (SMP42161); De Novo Triacylglycerol Biosynthesis TG(i-22:0/i-14:0/14:0) (SMP42162); De Novo Triacylglycerol Biosynthesis TG(i-22:0/i-14:0/15:0) (SMP42163); De Novo Triacylglycerol Biosynthesis TG(i-22:0/i-14:0/16:0) (SMP42164); De Novo Triacylglycerol Biosynthesis TG(i-22:0/i-14:0/17:0) (SMP42165); De Novo Triacylglycerol Biosynthesis TG(i-22:0/i-14:0/18:0) (SMP42166); De Novo Triacylglycerol Biosynthesis TG(i-22:0/i-14:0/19:0) (SMP42167); De Novo Triacylglycerol Biosynthesis TG(i-22:0/i-14:0/20:0) (SMP42168); De Novo Triacylglycerol Biosynthesis TG(i-22:0/i-14:0/21:0) (SMP42169); De Novo Triacylglycerol Biosynthesis TG(i-22:0/i-14:0/22:0) (SMP42170); De Novo Triacylglycerol Biosynthesis TG(i-22:0/i-14:0/8:0) (SMP42171); De Novo Triacylglycerol Biosynthesis TG(i-22:0/i-14:0/a-13:0) (SMP42172); De Novo Triacylglycerol Biosynthesis TG(i-22:0/i-14:0/a-15:0) (SMP42173); De Novo Triacylglycerol Biosynthesis TG(i-22:0/i-14:0/a-17:0) (SMP42174); De Novo Triacylglycerol Biosynthesis TG(i-22:0/i-14:0/a-21:0) (SMP42175); De Novo Triacylglycerol Biosynthesis TG(i-22:0/i-14:0/a-25:0) (SMP42176); De Novo Triacylglycerol Biosynthesis TG(i-22:0/i-14:0/i-12:0) (SMP42177); De Novo Triacylglycerol Biosynthesis TG(i-22:0/i-14:0/i-13:0) (SMP42178); De Novo Triacylglycerol Biosynthesis TG(i-22:0/i-14:0/i-14:0) (SMP42179); De Novo Triacylglycerol Biosynthesis TG(i-22:0/i-14:0/i-15:0) (SMP42180); De Novo Triacylglycerol Biosynthesis TG(i-22:0/i-14:0/i-16:0) (SMP42181); De Novo Triacylglycerol Biosynthesis TG(i-22:0/i-14:0/i-17:0) (SMP42182); De Novo Triacylglycerol Biosynthesis TG(i-22:0/i-14:0/i-18:0) (SMP42183); De Novo Triacylglycerol Biosynthesis TG(i-22:0/i-14:0/i-19:0) (SMP42184)